One subsystem of Gut microbiome atlas model msp_0017, a genome-scale metabolic model of Roseburia intestinalis (metagenomic species pangenome msp_0017): 4 reactions.
The model file names no subsystems; reactions are grouped by the subsystem or pathway that their identifiers have in BiGG, VMH, KEGG or MetaCyc, so a group may be only a fragment of its pathway.

1. rxn07876, EC 1.2.1.-
   H2O + NAD + (R)-(+)-Citronellal => NADH + 2 H+ + Citronellate  (cytosol)

2. 3-hydroxy-3-(4-methylpent-3-en-1-yl)glutaryl-CoA acetate-lyase, EC 4.1.99.-, 4.1.3.26
   3-Hydroxy-3-(4-methylpent-3-en-1-yl)glutaryl-CoA <=> Acetate + 7-Methyl-3-oxo-6-octenoyl-CoA  (cytosol)

3. rxn07885, EC 1.2.1.-
   H2O + NAD + (S)-(-)-Citronellal => NADH + 2 H+ + Citronellate  (cytosol)

4. geranoyl-CoA:carbon-dioxide ligase (ADP-forming), EC 6.4.1.5
   ATP + H2CO3 + Geranoyl-CoA <=> ADP + Phosphate + H+ + Isohexenyl-glutaconyl-CoA  (cytosol)

Subsystem: Geraniol degradation